bin_148 (David-Lee86/min-com-choc): genome-scale metabolic model of an organism or community that the file does not name
File bin_148.sbml in the GitHub repository David-Lee86/min-com-choc.

The model has 1558 reactions, 1714 metabolites and 947 genes. Metabolites by compartment: cytosol 1673, extracellular 41.

Subsystems (reactions, genes):
- Reactions with no subsystem: 721, 525
- oleate beta-oxidation: 35, 2
- PWY-8279: 29, 4
- tRNA charging: 21, 27
- hopanoid biosynthesis (bacteria): 14, 6
- gluconeogenesis I: 13, 15
- cob(II)yrinate a,c-diamide biosynthesis II (late cobalt incorporation): 13, 2
- octanoyl-[acyl-carrier protein] biosynthesis (mitochondria, yeast): 12, 4
- peptidoglycan recycling I: 12, 12
- glycolysis I (from glucose 6-phosphate): 12, 15
- peptidoglycan maturation (meso-diaminopimelate containing): 12, 8
- 8-amino-7-oxononanoate biosynthesis I: 11, 15
- tRNA-uridine 2-thiolation and selenation (bacteria): 11, 5
- L-histidine biosynthesis: 10, 8
- [2Fe-2S] iron-sulfur cluster biosynthesis: 10, 4
- tRNA processing: 10, 6
- L-arginine biosynthesis II (acetyl cycle): 9, 11
- L-lysine biosynthesis I: 9, 9
- flavin biosynthesis I (bacteria and plants): 9, 6
- N10-formyl-tetrahydrofolate biosynthesis: 9, 5
- pyrimidine deoxyribonucleotides de novo biosynthesis III: 9, 9
- methylerythritol phosphate pathway I: 9, 10
- partial TCA cycle (obligate autotrophs): 8, 10
- ubiquinol-8 biosynthesis (prokaryotic): 8, 5
- L-valine degradation I: 8, 5
- UDP-N-acetylmuramoyl-pentapeptide biosynthesis I (meso-diaminopimelate containing): 8, 12
- L-isoleucine biosynthesis I (from threonine): 7, 7
- S-methyl-5-thio-alpha-D-ribose 1-phosphate degradation I: 7, 4
- pyrroloquinoline quinone biosynthesis: 7, 1
- pyridoxal 5'-phosphate biosynthesis I: 7, 7
- thiazole component of thiamine diphosphate biosynthesis II: 7, 3
- stearate biosynthesis IV: 6, 2
- tetrapyrrole biosynthesis I (from glutamate): 6, 6
- UMP biosynthesis I: 6, 16
- molybdopterin biosynthesis: 6, 12
- L-threonine degradation I: 6, 1
- adenosylcobinamide-GDP biosynthesis from cobyrinate a,c-diamide: 6, 4
- lipid IVA biosynthesis (generic): 6, 6
- lipid IVA biosynthesis: 6, 6
- (Kdo)2-lipid A biosynthesis (P. gingivalis): 6, 3
- NAD de novo biosynthesis I (from aspartate): 6, 4
- NAD de novo biosynthesis IV (anaerobic): 6, 4
- ppGpp biosynthesis: 6, 6
- L-leucine biosynthesis: 6, 3
- thiazole component of thiamine diphosphate biosynthesis I: 6, 7
- L-tryptophan biosynthesis: 6, 7
- fatty acid elongation -- saturated: 5, 7
- 8-amino-7-oxononanoate biosynthesis IV: 5, 9
- phospholipases: 5, 2
- folate polyglutamylation: 5, 2
- CMP-3-deoxy-D-manno-octulosonate biosynthesis: 5, 4
- chorismate biosynthesis from 3-dehydroquinate: 5, 10
- ADP-L-glycero-beta-D-manno-heptose biosynthesis: 5, 3
- glucose and glucose-1-phosphate degradation: 5, 5
- selenate reduction: 5, 4
- adenosylcobinamide-GDP salvage from cobinamide I: 5, 1
- adenosylcobalamin salvage from cobalamin: 5, 0
- protein S-nitrosylation and denitrosylation: 5, 1
- superpathway of adenosylcobalamin salvage from cobinamide I: 5, 7
- (Kdo)2-lipid A biosynthesis (P. putida): 5, 3
- D-galactose degradation I (Leloir pathway): 5, 6
- UDP-N-acetyl-D-glucosamine biosynthesis I: 5, 5
- pentose phosphate pathway (non-oxidative branch): 5, 8
- 5-aminoimidazole ribonucleotide biosynthesis I: 5, 10
- 6-hydroxymethyl-dihydropterin diphosphate biosynthesis I: 5, 3
- glucose degradation (oxidative): 5, 4
- NAD salvage pathway II (PNC IV cycle): 5, 3
- dTDP-L-rhamnose biosynthesis: 5, 7
- 2-methylcitrate cycle I: 5, 3
- reactive oxygen species degradation: 4, 4
- L-valine biosynthesis: 4, 7
- gondoate biosynthesis (anaerobic): 4, 7
- biotin-carboxyl carrier protein assembly: 4, 7
- tetrapyrrole biosynthesis II (from glycine): 4, 4
- phosphopantothenate biosynthesis I: 4, 4
- guanosine ribonucleotides de novo biosynthesis: 4, 5
- preQ0 biosynthesis: 4, 4
- CDP-diacylglycerol biosynthesis I: 4, 8
- CDP-diacylglycerol biosynthesis II: 4, 8
- biotin biosynthesis from 8-amino-7-oxononanoate I: 4, 4
- dipyrromethane cofactor biosynthesis: 4, 0
- heme b biosynthesis I (aerobic): 4, 4
- coenzyme A biosynthesis I (prokaryotic): 4, 5
- L-threonate degradation: 4, 2
- L-tyrosine biosynthesis III: 4, 1
- formaldehyde oxidation VII (THF pathway): 4, 2
- aerobic respiration I (cytochrome c): 4, 22
- D-fructuronate degradation: 4, 3
- L-asparagine biosynthesis III (tRNA-dependent): 4, 0
- creatinine degradation I: 4, 2
- glutaminyl-tRNAgln biosynthesis via transamidation: 4, 0
- GDP-mannose biosynthesis: 4, 5
- L-proline biosynthesis I: 4, 3
- queuosine biosynthesis: 4, 4
- 5'-deoxyadenosine degradation II: 4, 6
- pyrimidine deoxyribonucleotide phosphorylation: 4, 4
- siroheme biosynthesis: 4, 1
- 8-oxo-(d)GTP detoxification I: 4, 2
- bis(guanylyl molybdopterin) cofactor sulfurylation: 3, 4
- pyruvate fermentation to (S)-acetoin: 3, 5
- thiamine salvage II: 3, 4
- L-serine biosynthesis I: 3, 5
- L-citrulline degradation: 3, 2
- 5,6-dimethylbenzimidazole biosynthesis I (aerobic): 3, 2
- tetrahydrofolate biosynthesis II: 3, 3
- 2-oxoglutarate decarboxylation to succinyl-CoA: 3, 6
- peptidoglycan biosynthesis I (meso-diaminopimelate containing): 3, 3
- methylglyoxal degradation I: 3, 6
- assimilatory sulfate reduction III: 3, 6
- S-adenosyl-L-methionine cycle II: 3, 3
- L-phenylalanine degradation II (anaerobic): 3, 3
- L-proline degradation I: 3, 8
- glutathione-peroxide redox reactions: 3, 2
- ethanol degradation II: 3, 7
- 5-methoxy-6-methylbenzimidazolyl adenosylcobamide biosynthesis from adenosylcobinamide-GDP: 3, 6
- 5-methoxybenzimidazolyl adenosylcobamide biosynthesis from adenosylcobinamide-GDP: 3, 6
- cardiolipin biosynthesis I: 3, 2
- cardiolipin biosynthesis III: 3, 2
- 5-hydroxybenzimidazolyl adenosylcobamide biosynthesis from adenosylcobinamide-GDP: 3, 6
- 2-methyladeninyl adenosylcobamide biosynthesis from adenosylcobinamide-GDP: 3, 6
- adeninyl adenosylcobamide biosynthesis from adenosylcobinamide-GDP: 3, 6
- 5-methylbenzimidazolyl adenosylcobamide biosynthesis from adenosylcobinamide-GDP: 3, 6
- formaldehyde oxidation II (glutathione-dependent): 3, 3
- benzimidazolyl adenosylcobamide biosynthesis from adenosylcobinamide-GDP: 3, 6
- adenosylcobalamin biosynthesis from adenosylcobinamide-GDP I: 3, 6
- L-tyrosine biosynthesis I: 3, 5
- L-phenylalanine biosynthesis I: 3, 4
- indole-3-acetate biosynthesis VI (bacteria): 3, 4
- adenosine ribonucleotides de novo biosynthesis: 3, 2
- L-homoserine biosynthesis: 3, 4
- glycine cleavage: 3, 9
- glycerol degradation I: 3, 9
- fatty acid biosynthesis initiation I: 3, 5
- ammonia assimilation cycle III: 3, 1
- L-valine degradation II: 3, 5
- adenine salvage: 3, 3
- pyruvate decarboxylation to acetyl CoA: 3, 8
- quinate degradation I: 3, 3
- UTP and CTP de novo biosynthesis: 3, 4
- molybdenum cofactor biosynthesis: 3, 3
- pentose phosphate pathway (oxidative branch) I: 3, 8
- benzoyl-CoA biosynthesis: 3, 2
- phosphatidylcholine biosynthesis V: 3, 1
- superoxide radicals degradation: 2, 3
- tetrahydropteridine recycling: 2, 1
- xanthine and xanthosine salvage: 2, 1
- pyruvate fermentation to (R)-acetoin II: 2, 5
- N-end rule pathway II (prokaryotic): 2, 1
- L-cysteine biosynthesis I: 2, 3
- assimilatory sulfate reduction I: 2, 2
- D-lactate to cytochrome bo oxidase electron transfer: 2, 3
- pyruvate to cytochrome bd oxidase electron transfer: 2, 8
- pyruvate to cytochrome bo oxidase electron transfer: 2, 5
- sulfate activation for sulfonation: 2, 4
- proline to cytochrome bo oxidase electron transfer: 2, 10
- phosphatidylethanolamine biosynthesis I: 2, 2
- L-cysteine degradation III: 2, 3
- 3-dehydroquinate biosynthesis I: 2, 4
- Kdo transfer to lipid IVA (generic): 2, 2
- 4-aminobutanoate degradation II: 2, 9
- 4-aminobutanoate degradation III: 2, 9
- glycerophosphodiester degradation: 2, 7
- 4-aminobutanoate degradation I: 2, 2
- cytidylyl molybdenum cofactor sulfurylation: 2, 4
- (Kdo)2-lipid A biosynthesis (generic): 2, 3
- N6-L-threonylcarbamoyladenosine37-modified tRNA biosynthesis: 2, 4
- (Kdo)2-lipid A biosynthesis I: 2, 3
- superpathway of UDP-glucose-derived O-antigen building blocks biosynthesis: 2, 3
- L-alanine degradation I: 2, 2
- myo-inositol biosynthesis: 2, 4
- tetrahydrofolate salvage from 5,10-methenyltetrahydrofolate: 2, 2
- polyphosphate metabolism: 2, 3
- thioredoxin pathway: 2, 3
- N-end rule pathway I (prokaryotic): 2, 2
- N-acetylglucosamine degradation I: 2, 2
- pyruvate fermentation to ethanol II: 2, 5
- glutathione biosynthesis: 2, 3
- glycerol-3-phosphate to fumarate electron transfer: 2, 7
- succinate to cytochrome bd oxidase electron transfer: 2, 7
- succinate to cytochrome bo oxidase electron transfer: 2, 4
- L-methionine biosynthesis III: 2, 2
- spermidine biosynthesis I: 2, 2
- menaquinol-7 biosynthesis: 2, 1
- ethylene glycol degradation: 2, 3
- phenylethylamine degradation I: 2, 2
- NADH to cytochrome bd oxidase electron transfer I: 2, 22
- L-glutamate biosynthesis I: 2, 0
- 4-amino-2-methyl-5-diphosphomethylpyrimidine biosynthesis: 2, 3
- hydroxymethylpyrimidine salvage: 2, 2
- glycerol-3-phosphate to cytochrome bo oxidase electron transfer: 2, 7
- NADH to cytochrome bo oxidase electron transfer I: 2, 19
- lipoate biosynthesis and incorporation I: 2, 3
- putrescine biosynthesis III: 2, 2
- di-trans,poly-cis-undecaprenyl phosphate biosynthesis: 2, 2
- S-methyl-5'-thioadenosine degradation I: 2, 4
- CMP phosphorylation: 2, 2
- trehalose degradation II (cytosolic): 2, 1
- trehalose degradation VI (periplasmic): 2, 3
- thiamine diphosphate biosynthesis II (Bacillus): 2, 4
- thiamine diphosphate biosynthesis I (E. coli): 2, 4
- UDP-alpha-D-glucose biosynthesis I: 2, 4
- L-homocysteine biosynthesis: 2, 2
- 4-aminobenzoate biosynthesis: 2, 3
- 4-aminobenzoate biosynthesis II: 2, 1
- adenosine deoxyribonucleotides de novo biosynthesis: 2, 5
- guanosine deoxyribonucleotides de novo biosynthesis I: 2, 5
- trehalose biosynthesis I: 2, 2
- L-threonine biosynthesis: 2, 2
- shikimate degradation I: 2, 2
- pyrimidine nucleobases salvage I: 1, 1
- 3-methylthiopropanoate biosynthesis: 1, 1
- glycine biosynthesis I: 1, 1
- glycine biosynthesis IV: 1, 3
- UDP-alpha-D-glucuronate biosynthesis (from UDP-glucose): 1, 2
- PWY-8328: 1, 3
- acetate conversion to acetyl-CoA: 1, 3
- S-methyl-5'-thioadenosine degradation II: 1, 1
- O-antigen building blocks biosynthesis (E. coli): 1, 2
- UDP-alpha-D-galactofuranose biosynthesis: 1, 2
- UDP-alpha-D-galactose biosynthesis: 1, 1
- N-acetylglucosamine degradation II: 1, 1
- L-asparagine biosynthesis I: 1, 4
- L-glutamine degradation I: 1, 0
- PWY-8072: 1, 2
- L-ornithine degradation I (L-proline biosynthesis): 1, 1
- ATP biosynthesis: 1, 3
- L-alanine biosynthesis III: 1, 4
- acyl carrier protein activation: 1, 1
- (S,S)-butanediol biosynthesis: 1, 1
- (S,S)-butanediol degradation: 1, 1
- menaquinol-6 biosynthesis: 1, 1
- menaquinol-9 biosynthesis: 1, 1
- menaquinol-8 biosynthesis: 1, 1
- pyrimidine nucleobases salvage II: 1, 2
- octaprenyl diphosphate biosynthesis: 1, 1
- acetate formation from acetyl-CoA (succinate): 1, 1
- D-gluconate degradation: 1, 1
- cytidylyl molybdenum cofactor biosynthesis: 1, 1
- L-aspartate degradation I: 1, 3
- L-aspartate biosynthesis: 1, 3
- 4-hydroxyphenylpyruvate biosynthesis: 1, 3
- PWY-8148: 1, 2
- UDP-alpha-D-galacturonate biosynthesis I (from UDP-D-glucuronate): 1, 1
- glyphosate degradation II: 1, 2
- adenosine nucleotides degradation III: 1, 2
- L-glutamine degradation II: 1, 3
- cyclopropane fatty acid (CFA) biosynthesis: 1, 2
- thiosulfate disproportionation IV (rhodanese): 1, 3
- sulfide oxidation I (to sulfur globules): 1, 2
- PRPP biosynthesis: 1, 1